One subsystem of kegg_model (ArnaudBelcour/kegg2bipartitegraph), a genome-scale metabolic model of an organism or community that the file does not name: 147 reactions and 48 genes.

1. 3alpha,11beta,21-trihydroxy-20-oxo-5beta-pregnan-18-al:NADP+ oxidoreductase (B-specific)
   3alpha,11beta,21-Trihydroxy-20-oxo-5beta-pregnan-18-al + NADP+ → 11beta,21-Dihydroxy-3,20-oxo-5beta-pregnan-18-al + NADPH + H+  (cytosol)
   Genes: K00037

2. 11beta,21-dihydroxy-3,20-oxo-5beta-pregnan-18-al:NADP+ delta4-oxidoreductase
   11beta,21-Dihydroxy-3,20-oxo-5beta-pregnan-18-al + NADP+ → Aldosterone + NADPH + H+  (cytosol)
   Genes: K00251

3. R08953
   Aldosterone → Aldosterone hemiacetal  (cytosol)

4. tetrahydrocorticosterone:NAD+ oxidoreductase (B-specific)
   Tetrahydrocorticosterone + NAD+ → 11beta,21-Dihydroxy-5beta-pregnane-3,20-dione + NADH + H+  (cytosol)
   Genes: K00037

5. 5beta-dihydrotestosterone:NADP+ 4,5-oxidoreductase
   5beta-Dihydrotestosterone + NADP+ → Testosterone + NADPH + H+  (cytosol)
   Genes: K00251

6. testosterone,NADPH---hemoprotein reductase:oxygen oxidoreductase (19-hydroxylating)
   Testosterone + [Reduced NADPH---hemoprotein reductase] + Oxygen → 19-Hydroxytestosterone + [Oxidized NADPH---hemoprotein reductase] + H2O  (cytosol)
   Genes: K07434

7. 11beta-hydroxyprogesterone,NADPH-hemoprotein reductase:oxygen oxidoreductase (17alpha-hydroxylating)
   21-Deoxycortisol + [Oxidized NADPH---hemoprotein reductase] + H2O → 11beta-Hydroxyprogesterone + [Reduced NADPH---hemoprotein reductase] + Oxygen  (cytosol)
   Genes: K00512

8. 21-deoxycortisol,NADPH-hemoprotein reductase:oxygen oxidoreductase (21-hydroxylating)
   21-Deoxycortisol + [Reduced NADPH---hemoprotein reductase] + Oxygen → Cortisol + [Oxidized NADPH---hemoprotein reductase] + H2O  (cytosol)
   Genes: K00513

9. cortisol:NADP+ 11-oxidoreductase
   Cortisol + NADP+ → Cortisone + NADPH + H+  (cytosol)
   Genes: K15680

10. cortisol delta5-delat4-isomerase;
   Cortisol + H+ + NADH → 11beta,17alpha,21-Trihydroxypregnenolone + NAD+  (cytosol)
   Genes: K00070

11. cortisol:NAD+ 11-oxidoreductase
   Cortisol + NAD+ → Cortisone + NADH + H+  (cytosol)
   Genes: K00071

12. 17alpha-hydroxypregnenolone,NADPH---hemoprotein reductase:oxygen oxidoreductase (17alpha-hydroxylating, acetate-releasing)
   17alpha-Hydroxypregnenolone + [Reduced NADPH---hemoprotein reductase] + Oxygen → Dehydroepiandrosterone + Acetate + [Oxidized NADPH---hemoprotein reductase] + H2O  (cytosol)
   Genes: K00512

13. 3'-phosphoadenylylsulfate:alcohol sulfotransferase
   3'-Phosphoadenylyl sulfate + Dehydroepiandrosterone → Adenosine 3',5'-bisphosphate + Dehydroepiandrosterone sulfate  (cytosol)
   Genes: K01015

14. 3beta-hydroxyandrost-5-en-17-one 3-sulfate sulfohydrolase
   Dehydroepiandrosterone sulfate + H2O → Dehydroepiandrosterone + Sulfate  (cytosol)
   Genes: K01131

15. pregnenolone-sulfate sulfohydrolase;
   Pregnenolone + Sulfate → 3beta-Hydroxypregn-5-en-20-one sulfate + H2O  (cytosol)
   Genes: K01131

16. cholesterol-sulfate sulfohydrolase;
   Cholesterol + Sulfate → Cholesterol sulfate + H2O  (cytosol)
   Genes: K01131

17. 3beta-hydroxyandrost-5-en-17-one:NAD+ 3-oxidoreductase/delta5-delta-4 isomerase
   Dehydroepiandrosterone + NAD+ → Androstenedione + NADH + H+  (cytosol)
   Genes: K00070

18. androst-4-ene-3,17-dione,hydrogen-donor:oxygen oxidoreductase (13-hydroxylating, lactonizing)
   Androstenedione + Reduced acceptor + Oxygen → Testololactone + Acceptor + H2O  (cytosol)

19. rxn06779
   7alpha-Hydroxytestosterone + Acceptor → 7alpha-Hydroxyandrost-4-ene-3,17-dione + Reduced acceptor  (cytosol)

20. estradiol-17beta,hydrogen-donor:oxygen oxidoreductase (6beta-hydroxylating)
   Estradiol-17beta + Reduced acceptor + Oxygen → 6beta-Hydroxy-17beta-estradiol + Acceptor + H2O  (cytosol)

21. 5beta-pregnane-3,20-dione:(acceptor) delta4-oxidoreductase
   5beta-Pregnane-3,20-dione + Acceptor → Progesterone + Reduced acceptor  (cytosol)
   Genes: K00251

22. 3-oxo-5beta-steroid:NADP+ delta4-oxidoreductase;
   Progesterone + NADPH + H+ → 5beta-Pregnane-3,20-dione + NADP+  (cytosol)
   Genes: K00251

23. progesterone,NADPH-hemoprotein reductase:oxygen oxidoreductase (17alpha-hydroxylating)
   Progesterone + [Reduced NADPH---hemoprotein reductase] + Oxygen → 17alpha-Hydroxyprogesterone + [Oxidized NADPH---hemoprotein reductase] + H2O  (cytosol)
   Genes: K00512

24. 17alpha-hydroxyprogesterone,NADPH-hemoprotein reductase:oxygen oxidoreductase (21-hydroxylating)
   17alpha-Hydroxyprogesterone + [Reduced NADPH---hemoprotein reductase] + Oxygen → 11-Deoxycortisol + [Oxidized NADPH---hemoprotein reductase] + H2O  (cytosol)
   Genes: K00513

25. steroid,reduced ferredoxin:oxygen oxidoreductase (11-hydroxylating)
   11-Deoxycortisol + 2 Reduced ferredoxin + Oxygen + 2 H+ → Cortisol + 2 Oxidized ferredoxin + H2O  (cytosol)
   Genes: K00497 or K07433

26. 11-deoxycortisol delta5-delat4-isomerase;
   11-Deoxycortisol + H+ + NADH → 17alpha,21-Dihydroxypregnenolone + NAD+  (cytosol)
   Genes: K00070

27. 17alpha,21-dihydroxypregnenolone:oxygen oxidoreductase (11-hydroxylating)
   17alpha,21-Dihydroxypregnenolone + 2 Reduced ferredoxin + Oxygen + 2 H+ → 11beta,17alpha,21-Trihydroxypregnenolone + 2 Oxidized ferredoxin + H2O  (cytosol)
   Genes: K00497 or K07433

28. 17alpha-hydroxyprogesterone,NADPH---hemoprotein reductase:oxygen oxidoreductase (17alpha-hydroxylating, acetate-releasing)
   17alpha-Hydroxyprogesterone + [Reduced NADPH---hemoprotein reductase] + Oxygen → Androstenedione + Acetate + [Oxidized NADPH---hemoprotein reductase] + H2O  (cytosol)
   Genes: K00512

29. androstenedione,reduced-adrenal-ferredoxin:oxygen oxidoreductase (11-hydroxylating)
   2 Reduced adrenal ferredoxin + Androstenedione + Oxygen + 2 H+ → 11beta-Hydroxyandrost-4-ene-3,17-dione + 2 Oxidized adrenal ferredoxin + H2O  (cytosol)
   Genes: K00497 or K07433

30. 11beta-hydroxyandrost-4-ene-3,17-dione:NADP+ 11-oxidoreductase
   11beta-Hydroxyandrost-4-ene-3,17-dione + NADP+ → Adrenosterone + NADPH + H+  (cytosol)
   Genes: K15680

31. androstenedione,NADPH---hemoprotein reductase:oxygen oxidoreductase (7alpha-hydroxylating)
   Androstenedione + [Reduced NADPH---hemoprotein reductase] + Oxygen → 7alpha-Hydroxyandrost-4-ene-3,17-dione + [Oxidized NADPH---hemoprotein reductase] + H2O  (cytosol)

32. androstenedione,NADPH---hemoprotein reductase:oxygen oxidoreductase (19-hydroxylating)
   Androstenedione + [Reduced NADPH---hemoprotein reductase] + Oxygen → 19-Hydroxyandrost-4-ene-3,17-dione + [Oxidized NADPH---hemoprotein reductase] + H2O  (cytosol)
   Genes: K07434

33. 19-hydroxyandrostenedione,NADPH---hemoprotein reductase:oxygen 19-oxidoreductase
   19-Hydroxyandrost-4-ene-3,17-dione + [Reduced NADPH---hemoprotein reductase] + Oxygen → 19-Oxoandrost-4-ene-3,17-dione + [Oxidized NADPH---hemoprotein reductase] + 2 H2O  (cytosol)
   Genes: K07434

34. 19-oxoandrostenedione,NADPH---hemoprotein reductase:oxygen oxidoreductase (aromatizing, formate-forming)
   19-Oxoandrost-4-ene-3,17-dione + Oxygen + [Reduced NADPH---hemoprotein reductase] → Estrone + Formate + [Oxidized NADPH---hemoprotein reductase] + H2O  (cytosol)
   Genes: K07434

35. rxn01695
   Estrone + H+ + Oxygen + NADPH → 2-Hydroxyestrone + NADP+ + H2O  (cytosol)
   Genes: K07408

36. S-adenosyl-L-methionine:2-hydroxyestrone O-methyltransferase
   2-Hydroxyestrone + S-Adenosyl-L-methionine → 2-Methoxyestrone + S-Adenosyl-L-homocysteine  (cytosol)
   Genes: K00545

37. 3'-phosphoadenylylsulfate:phenolic-steroid sulfotransferase
   3'-Phosphoadenylyl sulfate + 2-Methoxyestrone → Adenosine 3',5'-bisphosphate + 2-Methoxyestrone 3-sulfate  (cytosol)

38. UDPglucuronate beta-D-glucuronosyltransferase(acceptor-unspecific)
   2-Methoxyestrone + UDP-glucuronate → 2-Methoxyestrone 3-glucuronide + UDP  (cytosol)
   Genes: K00699

39. 3'-phosphoadenylylsulfate:estrone 3-sulfotransferase
   3'-Phosphoadenylyl sulfate + Estrone → Adenosine 3',5'-bisphosphate + Estrone 3-sulfate  (cytosol)
   Genes: K01016

40. estrone 3-sulfate sulfohydrolase
   Estrone 3-sulfate + H2O → Sulfate + Estrone  (cytosol)

41. rxn01694
   Estrone + H+ + Oxygen + NADH → 2-Hydroxyestrone + NAD+ + H2O  (cytosol)
   Genes: K07408

42. rxn01696
   Estrone + H+ + Oxygen + NADPH → 16alpha-Hydroxyestrone + NADP+ + H2O  (cytosol)
   Genes: K07424 or K17689 or K17690

43. UDPglucuronate beta-D-glucuronosyltransferase(acceptor-unspecific)
   Estrone + UDP-glucuronate → Estrone glucuronide + UDP  (cytosol)
   Genes: K00699

44. steroid,reduced-adrenal-ferredoxin:oxygen oxidoreductase (11-hydroxylating)
   17alpha-Hydroxyprogesterone + 2 Reduced ferredoxin + Oxygen + 2 H+ → 21-Deoxycortisol + 2 Oxidized ferredoxin + H2O  (cytosol)
   Genes: K00497 or K07433

45. 21-deoxycortisol,NADPH---hemoprotein reductase:oxygen oxidoreductase (17alpha-hydroxylating, acetate-releasing)
   21-Deoxycortisol + [Reduced NADPH---hemoprotein reductase] + Oxygen → 11beta-Hydroxyandrost-4-ene-3,17-dione + Acetate + [Oxidized NADPH---hemoprotein reductase] + H2O  (cytosol)
   Genes: K00512

46. progesterone,reduced ferredoxin:oxygen oxidoreductase (11-hydroxylating)
   Progesterone + 2 Reduced ferredoxin + Oxygen + 2 H+ → 11beta-Hydroxyprogesterone + 2 Oxidized ferredoxin + H2O  (cytosol)
   Genes: K00497 or K07433

47. 11beta-hydroxyprogesterone,NADPH-hemoprotein reductase:oxygen oxidoreductase (21-hydroxylating)
   11beta-Hydroxyprogesterone + [Reduced NADPH---hemoprotein reductase] + Oxygen → Corticosterone + [Oxidized NADPH---hemoprotein reductase] + H2O  (cytosol)
   Genes: K00513

48. corticosterone:NAD+ 11-oxidoreductase
   Corticosterone + NAD+ → 11-Dehydrocorticosterone + NADH + H+  (cytosol)
   Genes: K00071

49. R08994
   11-Dehydrocorticosterone → 21-Hydroxy-5beta-pregnane-3,11,20-trione  (cytosol)

50. corticosterone:NADP+ 11-oxidoreductase
   Corticosterone + NADP+ → 11-Dehydrocorticosterone + NADPH + H+  (cytosol)
   Genes: K15680

51. corticosterone,reduced-adrenal-ferredoxin:oxygen oxidoreductase (18-hydroxylating)
   Corticosterone + 2 Reduced adrenal ferredoxin + Oxygen + 2 H+ → 18-Hydroxycorticosterone + 2 Oxidized adrenal ferredoxin + H2O  (cytosol)
   Genes: K07433

52. rxn11980
   18-Hydroxycorticosterone + Reduced adrenal ferredoxin + Oxygen → Aldosterone + Oxidized adrenal ferredoxin + 2 H2O  (cytosol)
   Genes: K07433

53. progesterone,NADPH-hemoprotein reductase:oxygen oxidoreductase (21-hydroxylating)
   Progesterone + [Reduced NADPH---hemoprotein reductase] + Oxygen → 11-Deoxycorticosterone + [Oxidized NADPH---hemoprotein reductase] + H2O  (cytosol)
   Genes: K00513

54. 11-deoxycorticosterone,reduced ferredoxin:oxygen oxidoreductase (11-hydroxylating)
   11-Deoxycorticosterone + 2 Reduced ferredoxin + Oxygen + 2 H+ → Corticosterone + 2 Oxidized ferredoxin + H2O  (cytosol)
   Genes: K00497 or K07433

55. 5alpha-dihydrodeoxycorticosterone:NADP+ delta4-oxidoreductase
   11-Deoxycorticosterone + NADPH + H+ → 5alpha-Dihydrodeoxycorticosterone + NADP+  (cytosol)
   Genes: K12343 or K12344 or K12345

56. 3alpha,21-dihydroxy-5alpha-pregnan-20-one:NADP+ 3-oxidoreductase (A-specific)
   5alpha-Dihydrodeoxycorticosterone + NADPH + H+ → Allotetrahydrodeoxycorticosterone + NADP+  (cytosol)
   Genes: K00089 or K04119

57. dehydroepiandrosterone,NADPH-hemoprotein reductase:oxygen oxidoreductase (7alpha-hydroxylating)
   Dehydroepiandrosterone + Oxygen + [Reduced NADPH---hemoprotein reductase] → 7alpha-Hydroxydehydroepiandrosterone + [Oxidized NADPH---hemoprotein reductase] + H2O  (cytosol)
   Genes: K00489

58. rxn02448
   Dehydroepiandrosterone + H+ + Oxygen + NADPH → 16alpha-Hydroxydehydroepiandrosterone + NADP+ + H2O  (cytosol)
   Genes: K07408 or K07409 or K07412 or K07413 or K07414 or K07415 or K07424 or K17689 or K17690 or K17691

59. 5alpha-pregnane-3,20-dione,NADPH---hemoprotein reductase:oxygen oxidoreductase (17alpha-hydroxylating)
   5alpha-Pregnane-3,20-dione + [Reduced NADPH---hemoprotein reductase] + Oxygen → 5alpha-Pregnan-17alpha-ol-3,20-dione + [Oxidized NADPH---hemoprotein reductase] + H2O  (cytosol)
   Genes: K00512

60. 5alpha-pregnane-3alpha,17alpha-diol-20-one:NAD+ oxidoreductase
   5alpha-Pregnan-17alpha-ol-3,20-dione + NADH + H+ → 5alpha-Pregnane-3alpha,17alpha-diol-20-one + NAD+  (cytosol)
   Genes: K00037 or K00089 or K13369

61. 5alpha-pregnane-3alpha,17alpha-diol-20-one,NADPH---hemoprotein reductase:oxygen oxidoreductase (17alpha-hydroxylating, acetate-releasing)
   5alpha-Pregnane-3alpha,17alpha-diol-20-one + [Reduced NADPH---hemoprotein reductase] + Oxygen → Androsterone + Acetate + [Oxidized NADPH---hemoprotein reductase] + H2O  (cytosol)
   Genes: K00512

62. UDPglucuronate beta-D-glucuronosyltransferase(acceptor-unspecific)
   Androsterone + UDP-glucuronate → Androsterone glucuronide + UDP  (cytosol)
   Genes: K00699

63. androstan-3alpha,17beta-diol:NADP+ 17-oxidoreductase
   Androsterone + NADPH + H+ → Androstan-3alpha,17beta-diol + NADP+  (cytosol)
   Genes: K04119 or K10207

64. androstan-3alpha,17beta-diol:NAD+ oxidoreductase
   Androstan-3alpha,17beta-diol + NAD+ → Dihydrotestosterone + NADH + H+  (cytosol)
   Genes: K00061 or K00089 or K11149 or K13369

65. dihydrotestosterone:NADP+ delta4-oxidoreductase
   Dihydrotestosterone + NADP+ → Testosterone + NADPH + H+  (cytosol)
   Genes: K12343 or K12344 or K12345

66. 17beta-hydroxysteroid UDP-glucuronosyltransferase
   Testosterone + UDP-glucuronate → Testosterone glucuronide + UDP  (cytosol)
   Genes: K00699

67. testosterone:NADP+ 17-oxidoreductase
   Testosterone + NADP+ → Androstenedione + NADPH + H+  (cytosol)
   Genes: K04119 or K05296 or K10207

68. testosterone:NAD+ 17-oxidoreductase
   Testosterone + NAD+ → Androstenedione + NADH + H+  (cytosol)
   Genes: K04119 or K05296 or K13368 or K13369 or K13370

69. testosterone,NADPH---hemoprotein reductase:oxygen oxidoreductase (7alpha-hydroxylating)
   Testosterone + [Reduced NADPH---hemoprotein reductase] + Oxygen → 7alpha-Hydroxytestosterone + [Oxidized NADPH---hemoprotein reductase] + H2O  (cytosol)

70. testosterone delta5-delat4-isomerase;
   Testosterone + H+ + NADH → Androstenediol + NAD+  (cytosol)
   Genes: K00070

71. androst-5-ene-3beta,17beta-diol:NAD+ oxidoreductase
   Androstenediol + NAD+ → Dehydroepiandrosterone + NADH + H+  (cytosol)
   Genes: K04119

72. androst-5-ene-3beta,17beta-diol:NADP+ oxidoreductase
   Androstenediol + NADP+ → Dehydroepiandrosterone + NADPH + H+  (cytosol)
   Genes: K04119

73. androstan-3alpha,17beta-diol:NADP+ oxidoreductase
   Androstan-3alpha,17beta-diol + NADP+ → Dihydrotestosterone + NADPH + H+  (cytosol)
   Genes: K00037 or K00089

74. R13039
   Androstan-3alpha,17beta-diol + NAD+ → Androsterone + NADH + H+  (cytosol)
   Genes: K04119 or K25779

75. androsterone:NAD+ oxidoreductase
   Androsterone + NAD+ → 5alpha-Androstane-3,17-dione + NADH + H+  (cytosol)
   Genes: K00037 or K00061 or K00089 or K11149 or K13369

76. dihydrotestosterone:NAD+ 17-oxidoreductase
   5alpha-Androstane-3,17-dione + NADH + H+ → Dihydrotestosterone + NAD+  (cytosol)
   Genes: K04119

77. 5alpha-androstane-3,17-dione:NADP+ delta4-oxidoreductase
   5alpha-Androstane-3,17-dione + NADP+ → Androstenedione + NADPH + H+  (cytosol)
   Genes: K12343 or K12344 or K12345

78. dihydrotestosterone:NADP+ 17-oxidoreductase
   5alpha-Androstane-3,17-dione + NADPH + H+ → Dihydrotestosterone + NADP+  (cytosol)
   Genes: K04119 or K10207

79. androsterone:NADP+ oxidoreductase
   Androsterone + NADP+ → 5alpha-Androstane-3,17-dione + NADPH + H+  (cytosol)
   Genes: K00037 or K00089

80. 5alpha-pregnan-17alpha-ol-3,20-dione:NADP+ Delta4-oxidoreductase
   5alpha-Pregnan-17alpha-ol-3,20-dione + NADP+ → 17alpha-Hydroxyprogesterone + NADPH + H+  (cytosol)
   Genes: K12343

81. 5alpha-pregnane-3alpha,17alpha-diol-20-one:NADP+ 3-oxidoreductase
   5alpha-Pregnan-17alpha-ol-3,20-dione + NADPH + H+ → 5alpha-Pregnane-3alpha,17alpha-diol-20-one + NADP+  (cytosol)
   Genes: K00037 or K00089

82. pregnenolone,NADPH-hemoprotein reductase:oxygen oxidoreductase (17alpha-hydroxylating)
   Pregnenolone + [Reduced NADPH---hemoprotein reductase] + Oxygen → 17alpha-Hydroxypregnenolone + [Oxidized NADPH---hemoprotein reductase] + H2O  (cytosol)
   Genes: K00512

83. 17alpha-hydroxypregnenolone:NAD+ 3-oxidoreductase
   17alpha-Hydroxypregnenolone + NAD+ → 17alpha-Hydroxyprogesterone + NADH + H+  (cytosol)
   Genes: K00070

84. 17alpha-hydroxypregnenolone,NADPH-hemoprotein reductase:oxygen oxidoreductase (21-hydroxylating)
   17alpha-Hydroxypregnenolone + [Reduced NADPH---hemoprotein reductase] + Oxygen → 17alpha,21-Dihydroxypregnenolone + [Oxidized NADPH---hemoprotein reductase] + H2O  (cytosol)
   Genes: K00513

85. 19-hydroxytestosterone,NADPH---hemoprotein reductase:oxygen 19-oxidoreductase
   19-Hydroxytestosterone + [Reduced NADPH---hemoprotein reductase] + Oxygen → 19-Oxotestosterone + [Oxidized NADPH---hemoprotein reductase] + 2 H2O  (cytosol)
   Genes: K07434

86. 19-oxotestosterone,NADPH---hemoprotein reductase:oxygen oxidoreductase (aromatizing, formate-forming)
   19-Oxotestosterone + Oxygen + [Reduced NADPH---hemoprotein reductase] → Estradiol-17beta + Formate + [Oxidized NADPH---hemoprotein reductase] + H2O  (cytosol)
   Genes: K07434

87. 3'-phosphoadenylylsulfate:17beta-estradiol 3-sulfotransferase
   3'-Phosphoadenylyl sulfate + Estradiol-17beta → Adenosine 3',5'-bisphosphate + Estradiol-17beta 3-sulfate  (cytosol)

88. rxn02215
   Estradiol-17beta + H+ + Oxygen + NADPH → Estriol + NADP+ + H2O  (cytosol)
   Genes: K07408

89. UDPglucuronate beta-D-glucuronosyltransferase(acceptor-unspecific)
   UDP-glucuronate + Estriol → UDP + 16-Glucuronide-estriol  (cytosol)
   Genes: K00699

90. estriol:NADP+ 17-oxidoreductase
   Estriol + NADP+ → 16alpha-Hydroxyestrone + NADPH + H+  (cytosol)
   Genes: K00044 or K10251 or K13368 or K13369 or K13370 or K13373

91. estriol:NAD+ 17-oxidoreductase
   Estriol + NAD+ → 16alpha-Hydroxyestrone + NADH + H+  (cytosol)
   Genes: K00044 or K10251 or K13368 or K13369 or K13370 or K13373

92. UDPglucuronate beta-D-glucuronosyltransferase(acceptor-unspecific)
   Estradiol-17beta + UDP-glucuronate → Estradiol-17beta 3-glucuronide + UDP  (cytosol)
   Genes: K00699

93. estradiol-17beta:NADP+ 17-oxidoreductase
   Estradiol-17beta + NADP+ → Estrone + NADPH + H+  (cytosol)
   Genes: K00044 or K04119 or K10251 or K13368 or K13369 or K13370 or K13373

94. rxn02216
   Estradiol-17beta + H+ + Oxygen + NADPH → 2-Hydroxyestradiol + NADP+ + H2O  (cytosol)
   Genes: K07410

95. rxn03260
   2-Hydroxyestradiol + S-Adenosyl-L-methionine → 2-Methoxy-17beta-estradiol + S-Adenosyl-L-homocysteine  (cytosol)
   Genes: K00545

96. 3'-phosphoadenylylsulfate:phenolic-steroid sulfotransferase
   3'-Phosphoadenylyl sulfate + 2-Methoxy-17beta-estradiol → Adenosine 3',5'-bisphosphate + 2-Methoxyestradiol-17beta 3-sulfate  (cytosol)

97. UDPglucuronate beta-D-glucuronosyltransferase(acceptor-unspecific)
   2-Methoxy-17beta-estradiol + UDP-glucuronate → 2-Methoxy-estradiol-17beta 3-glucuronide + UDP  (cytosol)
   Genes: K00699

98. estradiol-17beta:NAD+ 17-oxidoreductase
   Estradiol-17beta + NAD+ → Estrone + NADH + H+  (cytosol)
   Genes: K00044 or K04119 or K10251 or K13368 or K13369 or K13370 or K13373

99. rxn02214
   Estradiol-17beta + H+ + Oxygen + NADH → 2-Hydroxyestradiol + NAD+ + H2O  (cytosol)
   Genes: K07410

100. pregnenolone,NADPH-hemoprotein reductase:oxygen oxidoreductase (21-hydroxylating)
   Pregnenolone + [Reduced NADPH---hemoprotein reductase] + Oxygen → 21-Hydroxypregnenolone + [Oxidized NADPH---hemoprotein reductase] + H2O  (cytosol)
   Genes: K00513

101. 21-hydroxypregnenolone:NAD+ 3-oxidoreductase
   21-Hydroxypregnenolone + NAD+ → 11-Deoxycorticosterone + NADH + H+  (cytosol)
   Genes: K00070

102. 20alpha-hydroxycholesterol,NADPH-hemoprotein reductase:oxygen oxidoreductase (17alpha-hydroxylating)
   20alpha-Hydroxycholesterol + [Reduced NADPH---hemoprotein reductase] + Oxygen → 17alpha,20alpha-Dihydroxycholesterol + [Oxidized NADPH---hemoprotein reductase] + H2O  (cytosol)
   Genes: K00512

103. 17alpha,20alpha-dihydroxycholesterol:oxygen oxidoreductase (side-chain-cleaving)
   17alpha,20alpha-Dihydroxycholesterol + 2 Oxygen + 4 H+ + 4 Reduced adrenal ferredoxin → 17alpha-Hydroxypregnenolone + 4-Methylpentanal + 3 H2O + 4 Oxidized adrenal ferredoxin  (cytosol)
   Genes: K00498

104. allopregnanolone,NADPH---hemoprotein reductase:oxygen oxidoreductase (17alpha-hydroxylating)
   Allopregnanolone + [Reduced NADPH---hemoprotein reductase] + Oxygen → 5alpha-Pregnane-3alpha,17alpha-diol-20-one + [Oxidized NADPH---hemoprotein reductase] + H2O  (cytosol)
   Genes: K00512

105. estradiol-17alpha:NADP+ 16-oxidoreductase
   Estradiol-17alpha + NADP+ → Estrone + NADPH + H+  (cytosol)

106. 16alpha-hydroxyandrost-4-ene-3,17-dione delta5-delat4-isomerase;
   16alpha-Hydroxyandrost-4-ene-3,17-dione + H+ + NADH → 16alpha-Hydroxydehydroepiandrosterone + NAD+  (cytosol)
   Genes: K00070

107. 3'-phosphoadenylyl-sulfate:cholesterol sulfotransferase
   Cholesterol + 3'-Phosphoadenylyl sulfate → Cholesterol sulfate + Adenosine 3',5'-bisphosphate  (cytosol)
   Genes: K01015

108. 20alpha-hydroxy-4-pregnen-3-one:NADP+ 20-oxidoreductase
   20alpha-Hydroxy-4-pregnen-3-one + NADP+ → Progesterone + NADPH + H+  (cytosol)
   Genes: K00212 or K05295

109. 5alpha-pregnane-3alpha,20alpha-diol:NADP+ oxidoreductase (A-specific)
   5alpha-Pregnan-20alpha-ol-3-one + NADPH + H+ → 5alpha-Pregnane-3alpha,20alpha-diol + NADP+  (cytosol)
   Genes: K00089 or K04119

110. 5alpha-pregnane-3alpha,20alpha-diol:NADP+ 20-oxidoreductase
   5alpha-Pregnane-3alpha,20alpha-diol + NADP+ → Allopregnanolone + NADPH + H+  (cytosol)
   Genes: K00212 or K05295

111. 3alpha,20alpha,21-trihydroxy-5beta-pregnane-11-one:NAD+ oxidoreductase
   3alpha,20alpha,21-Trihydroxy-5beta-pregnan-11-one + NAD+ → 3alpha,21-Dihydroxy-5beta-pregnane-11,20-dione + NADH + H+  (cytosol)
   Genes: K00038

112. 3alpha,21-dihydroxy-5beta-pregnane-11,20-dione:NADP+ oxidoreductase (B-specific)
   3alpha,21-Dihydroxy-5beta-pregnane-11,20-dione + NADP+ → 21-Hydroxy-5beta-pregnane-3,11,20-trione + NADPH + H+  (cytosol)
   Genes: K00037

113. 3alpha,21-dihydroxy-5beta-pregnane-11,20-dione:NAD+ oxidoreductase (B-specific)
   3alpha,21-Dihydroxy-5beta-pregnane-11,20-dione + NAD+ → 21-Hydroxy-5beta-pregnane-3,11,20-trione + NADH + H+  (cytosol)
   Genes: K00037

114. 17alpha,20alpha-dihydroxypregn-4-en-3-one:NADP+ 20-oxidoreductase
   17alpha,20alpha-Dihydroxypregn-4-en-3-one + NADP+ → 17alpha-Hydroxyprogesterone + NADPH + H+  (cytosol)
   Genes: K00212 or K05295

115. cholesterol:oxygen oxidoreductase (side-chain-cleaving)
   Cholesterol + Oxygen + 2 H+ + 2 Reduced adrenal ferredoxin → 20alpha-Hydroxycholesterol + H2O + 2 Oxidized adrenal ferredoxin  (cytosol)
   Genes: K00498

116. 20alpha-hydroxycholesterol:oxygen oxidoreductase (side-chain-cleaving)
   20alpha-Hydroxycholesterol + Oxygen + 2 Reduced adrenal ferredoxin + 2 H+ → 20alpha,22beta-Dihydroxycholesterol + H2O + 2 Oxidized adrenal ferredoxin  (cytosol)
   Genes: K00498

117. 20alpha,22beta-dihydroxycholesterol,ferredoxin:oxygen oxidoreductase (side-chain-cleaving)
   20alpha,22beta-Dihydroxycholesterol + Oxygen + 2 Reduced adrenal ferredoxin + 2 H+ → 4-Methylpentanal + Pregnenolone + 2 H2O + 2 Oxidized adrenal ferredoxin  (cytosol)
   Genes: K00498

118. pregnenolone:NAD+ 3-oxidoreductase
   Pregnenolone + NAD+ → Progesterone + NADH + H+  (cytosol)
   Genes: K00070

119. 3'-phosphoadenylyl-sulfate:pregnenolone sulfotransferase
   Pregnenolone + 3'-Phosphoadenylyl sulfate → 3beta-Hydroxypregn-5-en-20-one sulfate + Adenosine 3',5'-bisphosphate  (cytosol)
   Genes: K01015

120. pregnenolone,NADPH:oxygen oxidoreductase (7alpha-hydroxylating)
   Pregnenolone + NADPH + H+ + Oxygen → 7alpha-Hydroxypregnenolone + NADP+ + H2O  (cytosol)
   Genes: K07430

121. 20alpha-hydroxy-4-pregnen-3-one:NAD+ 20-oxidoreductase
   20alpha-Hydroxy-4-pregnen-3-one + NAD+ → Progesterone + NADH + H+  (cytosol)
   Genes: K00212 or K05295

122. estradiol-17alpha:NAD+ 17-oxidoreductase
   Estradiol-17alpha + NAD+ → Estrone + NADH + H+  (cytosol)

123. 3alpha-hydroxy-5beta-androstan-17-one:NAD+ oxidoreductase (B-specific)
   Etiocholanolone + NAD+ → 5beta-Androstane-3,17-dione + NADH + H+  (cytosol)
   Genes: K00037

124. 5beta-androstane-3,17-dione:NADP+ 4,5-oxidoreductase
   5beta-Androstane-3,17-dione + NADP+ → H+ + NADPH + Androstenedione  (cytosol)
   Genes: K00251

125. cortolone:NAD+ oxidoreductase
   Cortolone + NAD+ → Tetrahydrocortisone + NADH + H+  (cytosol)
   Genes: K00038

126. urocortisone:NADP+ oxidoreductase (B-specific)
   Tetrahydrocortisone + NADP+ → 17alpha,21-Dihydroxy-5beta-pregnane-3,11,20-trione + NADPH + H+  (cytosol)
   Genes: K00037

127. 17alpha,21-dihydroxy-5beta-pregnane-3,11,20-trione:NADP+ delta4-oxidoreductase
   17alpha,21-Dihydroxy-5beta-pregnane-3,11,20-trione + NADP+ → Cortisone + NADPH + H+  (cytosol)
   Genes: K00251

128. urocortisone:NAD+ oxidoreductase (B-specific)
   Tetrahydrocortisone + NAD+ → 17alpha,21-Dihydroxy-5beta-pregnane-3,11,20-trione + NADH + H+  (cytosol)
   Genes: K00037

129. 3alpha-hydroxy-5beta-androstan-17-one:NADP+ oxidoreductase (B-specific)
   Etiocholanolone + NADP+ → 5beta-Androstane-3,17-dione + NADPH + H+  (cytosol)
   Genes: K00037

130. pregnanediol:NAD+ oxidoreductase
   Pregnanediol + NAD+ → Pregnanolone + NADH + H+  (cytosol)
   Genes: K00038

131. 3alpha-hydroxy-5beta-pregnane-20-one:NADP+ oxidoreductase (B-specific)
   Pregnanolone + NADP+ → 5beta-Pregnane-3,20-dione + NADPH + H+  (cytosol)
   Genes: K00037

132. 3alpha-hydroxy-5beta-pregnane-20-one:NAD+ oxidoreductase (B-specific)
   Pregnanolone + NAD+ → 5beta-Pregnane-3,20-dione + NADH + H+  (cytosol)
   Genes: K00037

133. 5alpha-pregnan-20alpha-ol-3-one:NADP+ 20-oxidoreductase
   5alpha-Pregnan-20alpha-ol-3-one + NADP+ → 5alpha-Pregnane-3,20-dione + NADPH + H+  (cytosol)
   Genes: K00212 or K05295

134. 5alpha-pregnane-3,20-dione:NADP+ delta4-oxidoreductase
   5alpha-Pregnane-3,20-dione + NADP+ → Progesterone + NADPH + H+  (cytosol)
   Genes: K12343 or K12344 or K12345

135. 3alpha-hydroxy-5alpha-pregnan-20-one:NADP+ 3-oxidoreductase (A-specific)
   5alpha-Pregnane-3,20-dione + NADPH + H+ → Allopregnanolone + NADP+  (cytosol)
   Genes: K00089 or K04119

136. tetrahydrocorticosterone:NADP+ oxidoreductase (B-specific)
   Tetrahydrocorticosterone + NADP+ → 11beta,21-Dihydroxy-5beta-pregnane-3,20-dione + NADPH + H+  (cytosol)
   Genes: K00037

137. 11beta,17beta-dihydroxy-4-androsten-3-one:NADP+ 17-oxidoreductase
   11beta,17beta-Dihydroxy-4-androsten-3-one + NADP+ → 11beta-Hydroxyandrost-4-ene-3,17-dione + NADPH + H+  (cytosol)
   Genes: K00044 or K10251 or K13368 or K13369 or K13370 or K13373

138. cortol:NAD+ oxidoreductase
   Cortol + NAD+ → Urocortisol + NADH + H+  (cytosol)
   Genes: K00038

139. urocortisol:NADP+ oxidoreductase (B-specific)
   Urocortisol + NADP+ → Dihydrocortisol + NADPH + H+  (cytosol)
   Genes: K00037

140. 11beta,17alpha,21-trihydroxy-5beta-pregnane-3,20-dione:NADP+ delta4-oxidoreductase;
   Dihydrocortisol + NADP+ → Cortisol + NADPH + H+  (cytosol)
   Genes: K00251

141. urocortisol:NAD+ oxidoreductase (B-specific)
   Urocortisol + NAD+ → Dihydrocortisol + NADH + H+  (cytosol)
   Genes: K00037

142. 3alpha,11beta,21-trihydroxy-20-oxo-5beta-pregnan-18-al:NAD+ oxidoreductase (B-specific)
   3alpha,11beta,21-Trihydroxy-20-oxo-5beta-pregnan-18-al + NAD+ → 11beta,21-Dihydroxy-3,20-oxo-5beta-pregnan-18-al + NADH + H+  (cytosol)
   Genes: K00037

143. UDPglucuronate beta-D-glucuronosyltransferase(acceptor-unspecific)
   Etiocholanolone + UDP-glucuronate → Etiocholan-3alpha-ol-17-one 3-glucuronide + UDP  (cytosol)
   Genes: K00699

144. rxn11562
   Cholesterol + Oxygen + 2 Reduced adrenal ferredoxin + 2 H+ → 22(R)-Hydroxycholesterol + H2O + 2 Oxidized adrenal ferredoxin  (cytosol)
   Genes: K00498

145. 22beta-hydroxycholesterol:oxygen oxidoreductase (side-chain-cleaving)
   22(R)-Hydroxycholesterol + Oxygen + 2 Reduced adrenal ferredoxin + 2 H+ → 20alpha,22beta-Dihydroxycholesterol + H2O + 2 Oxidized adrenal ferredoxin  (cytosol)
   Genes: K00498

146. 11beta,17beta-dihydroxy-4-androsten-3-one:NAD+ 17-oxidoreductase
   11beta,17beta-Dihydroxy-4-androsten-3-one + NAD+ → 11beta-Hydroxyandrost-4-ene-3,17-dione + NADH + H+  (cytosol)
   Genes: K00044 or K10251 or K13368 or K13369 or K13370 or K13373

147. tetrahydrocorticosterone:NADP+ 11-oxidoreductase
   Tetrahydrocorticosterone + NADP+ → 3alpha,21-Dihydroxy-5beta-pregnane-11,20-dione + NADPH + H+  (cytosol)
   Genes: K15680

Genes: K00498, K00513, K00251, K00037, K00070, K00512, K00089, K13369, K07434, K00699, K12343, K00212, K05295, K04119, K07408, K00497, K07433, K01015, K00038, K00071, K01016, K12344, K12345, K01131, K00044, K10251, K13368, K13370, K13373, K00545, K15680, K10207, K00061, K11149, K07424, K17689, K17690, K05296, K07430, K07410, K00489, K07409, K07412, K07413, K07414, K07415, K17691, K25779

Subsystem: Steroid hormone biosynthesis